# Nitrotoluene degradation - Salmonella enterica subsp. enterica serovar Agona SL483
KEGG pathway sea00633
Organism: Salmonella enterica subsp. enterica serovar Agona SL483 (Prokaryotes > Bacteria > Enterobacteria > Salmonella)
The steps and any description are KEGG's general ones. This genome's genes are matched to them by orthology.
Class: Metabolism > Xenobiotics biodegradation and metabolism

Reactions:
  Trinitrotoluene => 4-Hydroxylamino-2,6-dinitrotoluene. Trinitrotoluene + 2 NADPH + 2 H+ <=> 4-Hydroxylamino-2,6-dinitrotoluene + 2 NADP+ + H2O (R08014, EC 1.-.-.-). Catalysed by nitroreductase: nfsA (SeAg_B0911); nitroreductase / dihydropteridine reductase: SeAg_B0617; N-ethylmaleimide reductase: SeAg_B1738.
  2,4-Diamino-6-nitrotoluene <=> 2,4-Diamino-6-hydroxylaminotoluene (R08034, EC 1.12.99.6). Catalysed by hydrogenase large subunit: SeAg_B1347, SeAg_B1633, hybC (SeAg_B3320); hydrogenase small subunit: SeAg_B1348, SeAg_B1632, hybO (SeAg_B3323).
  Trinitrotoluene => 4-Hydroxylamino-2,6-dinitrotoluene. Trinitrotoluene + 2 NADH + 2 H+ <=> 4-Hydroxylamino-2,6-dinitrotoluene + 2 NAD+ + H2O (R08017, EC 1.-.-.-). Catalysed by nitroreductase: nfsA; nitroreductase / dihydropteridine reductase: SeAg_B0617; N-ethylmaleimide reductase: SeAg_B1738.
  Trinitrotoluene => 2-Hydroxylamino-4,6-dinitrotoluene. Trinitrotoluene + 2 NADH + 2 H+ <=> 2-Hydroxylamino-4,6-dinitrotoluene + 2 NAD+ + H2O (R08042, EC 1.-.-.-). Catalysed by nitroreductase: nfsA; nitroreductase / dihydropteridine reductase: SeAg_B0617; N-ethylmaleimide reductase: SeAg_B1738.
